One subsystem of 28188.26 (emmamglass/Bacterial_Pathogens_GENRE_Database), a genome-scale metabolic model of Capnocytophaga canimorsus: 13 reactions and 12 genes.
The model file names no subsystems; reactions are grouped by the subsystem or pathway that their identifiers have in BiGG, VMH, KEGG or MetaCyc, so a group may be only a fragment of its pathway.
The model names genes by KEGG entries, such as ccm:Ccan_00710. These are probably homologs, not this organism's own genes.

1. RXN-6321, EC 2.1.2.10
   5-Formyltetrahydrofolate + H+ => 5-10-Methenyltetrahydrofolate + H2O  (cytosol)
   Genes: ccm:Ccan_00710

2. N2-Formyl-N1-(5-phospho-D-ribosyl)glycinamide formyltransferase, EC 2.1.2.2
   N-Formyl-GAR + 2 H+ + Tetrahydrofolate <=> GAR + H2O + 5-10-Methenyltetrahydrofolate  (cytosol)
   Genes: ccm:Ccan_00740

3. Methenyltetrahydrofolate Cyclohydrolase, EC 3.5.4.9
   H+ + 10-Formyltetrahydrofolate <=> H2O + 5-10-Methenyltetrahydrofolate  (cytosol)
   Genes: ccm:Ccan_14800

4. Methylenetetrahydrofolate Dehydrogenase (Nadp+), EC 1.5.1.5
   NADPH + 5-10-Methenyltetrahydrofolate <=> NADP + 5-10-Methylenetetrahydrofolate  (cytosol)
   Genes: ccm:Ccan_14800

5. 5-Formyltetrahydrofolate Cyclo-Ligase, EC 6.3.3.2
   ATP + 5-Formyltetrahydrofolate => ADP + Phosphate + 5-10-Methenyltetrahydrofolate  (cytosol)
   Genes: ccm:Ccan_19180

6. 5,6,7,8-Tetrahydrofolate:Nadp+ Oxidoreductase, EC 1.5.1.3
   Folate + 2 NADPH + 2 H+ <=> 2 NADP + Tetrahydrofolate  (cytosol)
   Genes: ccm:Ccan_01170 or taj:C1A40_09430 or seon:BWZ22_08725

7. 5,6,7,8-tetrahydrofolate:NADP+ oxidoreductase, EC 1.5.1.3
   NADP + Tetrahydrofolate <=> NADPH + H+ + Dihydrofolate  (cytosol)
   Genes: ccm:Ccan_01170 or taj:C1A40_09430 or seon:BWZ22_08725

8. Dihydrofolate:NAD+ oxidoreductase, EC 1.5.1.3
   Dihydrofolate + NAD <=> NADH + H+ + Folate  (cytosol)
   Genes: ccm:Ccan_01170 or taj:C1A40_09430 or seon:BWZ22_08725

9. 5,6,7,8-Tetrahydrofolate:NAD+ oxidoreductase, EC 1.5.1.3
   2 NAD + Tetrahydrofolate <=> 2 NADH + 2 H+ + Folate  (cytosol)
   Genes: ccm:Ccan_01170 or taj:C1A40_09430 or seon:BWZ22_08725

10. Dihydrofolate:NADP+ oxidoreductase, EC 1.5.1.3
   NADP + Dihydrofolate <=> NADPH + H+ + Folate  (cytosol)
   Genes: ccm:Ccan_01170 or taj:C1A40_09430 or seon:BWZ22_08725

11. 5,6,7,8-Tetrahydrofolate:NAD+ oxidoreductase, EC 1.5.1.3
   NADH + H+ + Dihydrofolate <=> NAD + Tetrahydrofolate  (cytosol)
   Genes: ccm:Ccan_01170 or taj:C1A40_09430 or seon:BWZ22_08725

12. Formate--Tetrahydrofolate Ligase, EC 6.3.4.3
   Formate + ATP + Tetrahydrofolate <=> 10-Formyltetrahydrofolate + ADP + Phosphate  (cytosol)
   Genes: ccm:Ccan_10730

13. 10-Formyltetrahydrofolate:L-methionyl-tRNA N-formyltransferase, EC 2.1.2.9
   10-Formyltetrahydrofolate + L-Methionyl-tRNA <=> N-Formylmethionyl-tRNA + H+ + Tetrahydrofolate  (cytosol)
   Genes: srb:P148_SR1C001G0826 or ccm:Ccan_10860 or esi:Exig_1926 or chrz:CO230_08600

Subsystem: One carbon pool by folate